One subsystem of AGORA2 Escherichia coli EC4422, a genome-scale metabolic model of Escherichia coli EC4422, version 2.01: 21 reactions and 21 genes.

1. acetyl-CoA C-acyltransferase (butanoyl-CoA) (r), EC 2.3.1.16
   Acetyl-CoA + Butanoyl-CoA <-> 3-Oxohexanoyl-CoA + CoA  (cytosol)
   Genes: (ECEC4422_RS09465 or ECEC4422_RS02130) or (ECEC4422_RS02130 or ECEC4422_RS07215 or WP_000656027.1 or ECEC4422_RS09465)
   MetaNetX MNXR343

2. acetyl-CoA C-acyltransferase (hexanoyl-CoA) (r), EC 2.3.1.16
   Acetyl-CoA + Hexanoyl-CoA (n-C6:0CoA) <-> 3-Oxooctanoyl-CoA + CoA  (cytosol)
   Genes: ECEC4422_RS02130 or ECEC4422_RS09465
   MetaNetX MNXR344

3. acetyl-CoA C-acyltransferase (octanoyl-CoA) (r), EC 2.3.1.16
   Acetyl-CoA + Octanoyl-CoA (n-C8:0CoA) <-> 3-Oxodecanoyl-CoA + CoA  (cytosol)
   Genes: ECEC4422_RS09465 or ECEC4422_RS02130
   MetaNetX MNXR345

4. acetyl-CoA C-acyltransferase (decanoyl-CoA) (r), EC 2.3.1.16
   Acetyl-CoA + Decanoyl-CoA (n-C10:0CoA) <-> 3-Oxododecanoyl-CoA + CoA  (cytosol)
   Genes: ECEC4422_RS02130 or ECEC4422_RS09465
   MetaNetX MNXR346

5. acetyl-CoA C-acyltransferase (dodecanoyl-CoA) (r), EC 2.3.1.16
   Acetyl-CoA + Dodecanoyl-CoA (n-C12:0CoA) <-> 3-Oxotetradecanoyl-CoA + CoA  (cytosol)
   Genes: ECEC4422_RS09465 or ECEC4422_RS02130
   MetaNetX MNXR347

6. acetyl-CoA C-acyltransferase (tetradecanoyl-CoA) (r), EC 2.3.1.16
   Acetyl-CoA + Tetradecanoyl-CoA (n-C14:0CoA) <-> 3-oxopalmitoyl-CoA(4-) + CoA  (cytosol)
   Genes: ECEC4422_RS02130 or ECEC4422_RS09465
   MetaNetX MNXR348

7. O-Acylcarnitine acylhydrolase
   H2O + O-Acylcarnitine <-> R total + L-Carnitine + H+  (cytosol)
   Genes: WP_000815433.1 or ECEC4422_RS19640

8. crotonobetainyl-CoA: carnitine CoA transferase, EC 2.8.3.21
   L-Carnitine + crotonobetainyl-CoA <-> L-Carnitinyl-CoA + crotonobetaine  (cytosol)
   Genes: ECEC4422_RS23265
   MetaNetX MNXR94174

9. Butyrobetainyl-CoA conversion to crotonobetainyl-CoA
   gamma-butyrobetainyl-CoA + NAD+ <-> crotonobetainyl-CoA + H+ + NADH  (cytosol)

10. Acylcoa Hydrolase, Cis, Cis-11, 14-Eicosadienoyl Coenzyme A
   cis,cis-11,14-eicosadienoyl-CoA + H2O -> CoA + Cis,Cis-11,14-Eicosadienoic Acid + H+  (cytosol)
   Genes: ECEC4422_RS10500 or ECEC4422_RS21550

11. (13Z,16Z)-Docosadi-13,16-enoyl-CoA hydrolase
   (13Z,16Z)-Docosadi-13,16-enoyl-CoA + H2O <-> CoA + 13,16-Docosadienoic acid + 2 H+  (cytosol)
   Genes: ECEC4422_RS10500 or ECEC4422_RS21550

12. fatty-acyl-ACP hydrolase, EC 3.1.2.21
   H2O + Octanoyl-ACP (n-C8:0ACP) -> acyl carrier protein + H+ + octanoate (n-C8:0)  (cytosol)
   Genes: ECEC4422_RS21550 or ECEC4422_RS10500
   MetaNetX MNXR82687

13. Acetyl Coenzyme A Acp Transacylase, EC 2.3.1.38
   acyl carrier protein + Acetyl-CoA <-> Acetyl-ACP + CoA  (cytosol)
   Genes: (ECEC4422_RS17635 or ECEC4422_RS16905) and ECEC4422_RS16925
   MetaNetX MNXR35617

14. fatty-acyl-ACP hydrolase
   Decanoyl-ACP (n-C10:0ACP) + H2O <-> acyl carrier protein + caprate + H+  (cytosol)
   Genes: ECEC4422_RS21550 or ECEC4422_RS10500

15. Malonyl Coenzyme A-Acp Transacylase, EC 2.3.1.85
   acyl carrier protein + Malonyl-CoA <-> CoA + Malonyl-[acyl-carrier protein]  (cytosol)
   Genes: ECEC4422_RS17630 or ECEC4422_RS16920 or ECEC4422_RS29205
   MetaNetX MNXR35619

16. (3S)-3-Hydroxyacyl-CoA:NAD+ oxidoreductase
   (S)-3-Hydroxyacyl-CoA + NAD+ <-> 3-Oxoacyl-CoA + H+ + NADH  (cytosol)
   Genes: ECEC4422_RS02125 or ECEC4422_RS09470

17. Palmitoyl Coenzyme A Hydrolase, EC 3.1.2.2
   clupanodonyl CoA + H2O -> clupanodonic acid + CoA + H+  (cytosol)
   Genes: ECEC4422_RS21550 or ECEC4422_RS10500

18. Palmitoyl Coenzyme A Hydrolase, EC 3.1.2.2
   11Z,14Z,17Z-Eicosatrienoyl Coenzyme A + H2O -> 11,14,17-Eicosatrienoic acid + CoA + H+  (cytosol)
   Genes: ECEC4422_RS21550 or ECEC4422_RS10500

19. Palmitoyl Coenzyme A Hydrolase, EC 3.1.2.2
   adrenyl coenzyme A + H2O -> adrenic acid + CoA + H+  (cytosol)
   Genes: ECEC4422_RS21550 or ECEC4422_RS10500

20. Palmitoyl-CoA:retinol O-acyltransferase
   O2 + Palmitoyl-CoA (n-C16:0CoA) + All-trans-Retinol -> Retinyl Palmitate + CoA + H2O  (cytosol)
   Genes: ECEC4422_RS09675 or WP_000582946.1 or WP_000086716.1

21. (5-Glutamyl)-Peptide:Amino-Acid 5-Glutamyltransferase Arachidonic Acid Metabolism, EC 3.4.19.14
   H2O + leukotriene C4(2-) <-> L-glutamate + Leukotriene D4  (cytosol)
   Genes: WP_000568414.1
   MetaNetX MNXR100134

Genes: ECEC4422_RS09465, ECEC4422_RS02130, ECEC4422_RS07215, WP_000656027.1, WP_000815433.1, ECEC4422_RS19640, ECEC4422_RS17635, ECEC4422_RS16905, ECEC4422_RS16925, ECEC4422_RS10500, ECEC4422_RS21550, ECEC4422_RS23265, ECEC4422_RS02125, ECEC4422_RS09470, ECEC4422_RS17630, ECEC4422_RS16920, ECEC4422_RS29205, ECEC4422_RS09675, WP_000582946.1, WP_000086716.1, WP_000568414.1

Subsystem: Fatty acid oxidation